Glycine, serine and threonine metabolism in Limosilactobacillus secaliphilus
Subsystem of Lactobacillus secaliphilus strain DSM 17896 (Tjmoutinho/Lactobacillus), a genome-scale metabolic model of Limosilactobacillus secaliphilus. It holds 12 reactions and 14 genes.
The model file names no subsystems; reactions are grouped by the subsystem or pathway that their identifiers have in BiGG, VMH, KEGG or MetaCyc, so a group may be only a fragment of its pathway.

1. L-serine ammonia-lyase, EC 4.2.1.13, 4.3.1.17, 4.3.1.19
   L-Serine => NH3 + Pyruvate  (cytosol)
   Genes: 396268_._3_._peg_._1263 and 396268_._3_._peg_._1264

2. ATP:L-aspartate 4-phosphotransferase, EC 2.7.2.4
   ATP + L-Aspartate <=> ADP + 4-Phospho-L-aspartate  (cytosol)
   Genes: 396268_._3_._peg_._1055

3. L-Aspartate-4-semialdehyde:NADP+ oxidoreductase (phosphorylating), EC 1.2.1.11
   NADPH + H+ + 4-Phospho-L-aspartate => NADP + Phosphate + L-Aspartate4-semialdehyde  (cytosol)
   Genes: 396268_._3_._peg_._906 or 396268_._3_._peg_._906

4. L-Homoserine:NAD+ oxidoreductase, EC 1.1.1.3
   NAD + L-Homoserine <=> NADH + H+ + L-Aspartate4-semialdehyde  (cytosol)
   Genes: 396268_._3_._peg_._622 or 396268_._3_._peg_._622

5. L-Homoserine:NADP+ oxidoreductase, EC 1.1.1.3
   NADP + L-Homoserine <=> NADPH + H+ + L-Aspartate4-semialdehyde  (cytosol)
   Genes: 396268_._3_._peg_._622 or 396268_._3_._peg_._622

6. ATP:(R)-glycerate 3-phosphotransferase, EC 2.7.1.31
   ATP + Glycerate <=> ADP + H+ + 3-Phosphoglycerate  (cytosol)
   Genes: 396268_._3_._peg_._521

7. 3-Phospho-D-glycerate:NAD+ 2-oxidoreductase, EC 1.1.1.95
   NAD + 3-Phosphoglycerate <=> NADH + H+ + 3-Phosphonooxypyruvate  (cytosol)
   Genes: 396268_._3_._peg_._925 or 396268_._3_._peg_._975

8. rxn12191, EC 1.1.1.-, 1.1.1.1
   NADP + Choline <=> NADPH + H+ + Betaine aldehyde  (cytosol)
   Genes: 396268_._3_._peg_._1149 or 396268_._3_._peg_._1342 or 396268_._3_._peg_._737 or 396268_._3_._peg_._778 or 396268_._3_._peg_._797

9. choline dehydrogenase, EC 1.1.1.1
   NAD + Choline <=> NADH + H+ + Betaine aldehyde  (cytosol)
   Genes: 396268_._3_._peg_._1149 or 396268_._3_._peg_._1342 or 396268_._3_._peg_._737 or 396268_._3_._peg_._778 or 396268_._3_._peg_._797

10. L-threonine ammonia-lyase (2-oxobutanoate-forming), EC 4.3.1.19
   L-Threonine => NH3 + 2-Oxobutyrate  (cytosol)

11. S-Adenosyl-L-methionine:glycine N-methyltransferase, EC 2.1.1.156, 2.1.1.162, 2.1.1.20
   S-Adenosyl-homocysteine + H+ + Sarcosine => S-Adenosyl-L-methionine + Glycine  (cytosol)

12. L-Arginine:glycine amidinotransferase, EC 2.1.4.1
   Glycine + L-Arginine <=> Ornithine + Glycocyamine  (cytosol)
   Genes: 396268_._3_._peg_._214

Genes: 396268_._3_._peg_._1263, 396268_._3_._peg_._1264, 396268_._3_._peg_._1055, 396268_._3_._peg_._521, 396268_._3_._peg_._622, 396268_._3_._peg_._906, 396268_._3_._peg_._214, 396268_._3_._peg_._1149, 396268_._3_._peg_._1342, 396268_._3_._peg_._737, 396268_._3_._peg_._778, 396268_._3_._peg_._797, 396268_._3_._peg_._925, 396268_._3_._peg_._975